iSMUL-20150609-smul33 (euba/BacArena): Valine, Leucine, and Isoleucine Metabolism
Organism: an organism or community that the file does not name
10 reactions and 12 genes.

reaction | equation | compartment | EC | gene rule | PMID
ACLS: acetolactate synthase EC-2.2.1.6 | H+ + 2 pyruvate → (S)-2-acetolactate + CO2 | cytosol | 2.2.1.6 | SMUL_1643 and SMUL_1644 | -
DHAD2: dihydroxy-acid dehydratase EC-4.2.1.9 | (R)-2,3-dihydroxy-3-methylpentanoate → (S)-3-methyl-2-oxopentanoate + H2O | cytosol | 4.2.1.9 | SMUL_0089 | -
ILETA: branched-chain-amino-acid transaminase EC-2.6.1.42 | L-glutamate + (S)-3-methyl-2-oxopentanoate → 2-oxoglutarate + L-isoleucine | cytosol | 2.6.1.42 | SMUL_0241 | -
THRD_L: threonine ammonia-lyase EC-4.3.1.19 | L-threonine → ammonium + 2-oxobutanoate | cytosol | 4.3.1.19 | SMUL_1610 | -
VALTA: branched-chain-amino-acid transaminase EC-2.6.1.42 | 3-methyl-2-oxobutanoate + L-glutamate → L-valine + 2-oxoglutarate | cytosol | 2.6.1.42, 2.6.1.6 | SMUL_0241 | -
IPPS: 2-isopropylmalate synthase EC-2.3.3.13 | H2O + 3-methyl-2-oxobutanoate + acetyl-CoA → (2S)-2-isopropylmalate + H+ + CoA | cytosol | 2.3.3.13 | SMUL_0973 or SMUL_2455 | -
IPPMIb: 3-isopropylmalate dehydratase None | (2S)-2-isopropylmalate → 2-isopropylmaleate + H2O | cytosol | 4.2.1.33 | (SMUL_0018 and SMUL_0019) or (SMUL_2157 and SMUL_3228) | -
IPPMIa: 3-isopropylmalate dehydratase None | H2O + 2-isopropylmaleate → (2R,3S)-3-isopropylmalate | cytosol | 4.2.1.33 | (SMUL_0018 and SMUL_0019) or (SMUL_2157 and SMUL_3228) | -
IPMD: 3-isopropylmalate dehydrogenase None | NAD+ + (2R,3S)-3-isopropylmalate → NADH + (2S)-2-isopropyl-3-oxosuccinate + H+ | cytosol | 1.1.1.85 | SMUL_2156 | -
OMCDC: RXN-7800 None | H+ + (2S)-2-isopropyl-3-oxosuccinate → 4-methyl-2-oxopentanoate + CO2 | cytosol | 1.1.1.85 | - | -